Bile acid synthesis in Bacillus cereus m1550
Subsystem of AGORA2 Bacillus cereus m1550, a genome-scale metabolic model of Bacillus cereus m1550, version 2.01. It holds 3 reactions and 11 genes.

1. Propanoyl Coenzyme A C-Acyltransferase cytosolic (HMR_1710c)
   3a,7a-Dihydroxy-5b-24-oxocholestanoyl-CoA + Coenzyme A → chenodeoxycholoyl coenzyme a + Propanoyl-CoA  (cytosol)
   Genes: WP_001084187.1

2. Palmitoyl Coenzyme A Hydrolase (RE1834C)
   choloyl-CoA(4-) + Water → Cholate + Coenzyme A + proton  (cytosol)
   Genes: WP_000139776.1 or BCERE0011_RS11090

3. Alcohol Dehydrogenase Bile Acid Biosynthesis (r0739)
   Nicotinamide adenine dinucleotide + 5beta-cholestane-3alpha,7alpha,26-triol ⇌ proton + Nicotinamide adenine dinucleotide - reduced + 3alpha,7alpha-dihydroxy-5beta-cholestan-26-al  (cytosol)
   Genes: BCERE0011_RS10500 or WP_000645269.1 or WP_000644506.1 or WP_001158672.1 or WP_000901743.1 or BCERE0011_RS20770 or WP_000438851.1 or BCERE0011_RS26865